Glutamate metabolism in Atopobium rimae ATCC 49626
Subsystem of AGORA 1.03 Atopobium rimae ATCC 49626, a genome-scale metabolic model of Atopobium rimae ATCC 49626. It holds 6 reactions and 10 genes.

1. glutamate racemase, EC 5.1.1.3
   D-Glutamate ⇌ L-glutamate(1-)  (cytosol)
   Genes: 553184.4.peg.1460

2. Glutamine Synthetase, EC 6.3.1.2
   ATP + L-glutamate(1-) + Ammonium → ADP + L-glutamine + H+ + phosphate  (cytosol)
   Genes: 553184.4.peg.1342 or 553184.4.peg.380

3. glutaminase, EC 1.4.1.13, 1.4.7.1, 3.5.1.2
   L-glutamine + H2O → L-glutamate(1-) + Ammonium  (cytosol)
   Genes: g.2245.peg.385 or g.2245.peg.189

4. glutamate dehydrogenase (NADP), EC 1.4.1.13, 1.4.1.3, 1.4.1.4
   L-glutamate(1-) + H2O + NADP+ ⇌ 2-Oxoglutarate + H+ + NADPH + Ammonium  (cytosol)
   Genes: 553184.4.peg.268

5. L-Glutamate:NADP+ oxidoreductase (transaminating)
   2 L-glutamate(1-) + NADP+ ⇌ 2-Oxoglutarate + L-glutamine + H+ + NADPH  (cytosol)
   Genes: unknown gene and (g.2245.peg.627 or g.2245.peg.1281)

6. glutamate synthase (NADPH), EC 1.4.1.13
   2-Oxoglutarate + L-glutamine + H+ + NADPH → 2 L-glutamate(1-) + NADP+  (cytosol)
   Genes: 553184.4.peg.1250 or 553184.4.peg.910